One subsystem of Oxford Tomato Core Model (nadinetoepfer/mmon-gcm), a genome-scale metabolic model of an organism or community that the file does not name: 3 reactions.

reaction | equation | compartment | EC | gene rule | PMID
RXN0-5224:NIL | H2O + CARBON-DIOXIDE <=> H+ + H2CO3 | cytoplasm | 4.2.1.1 | - | -
RXN0-5224:NIL | CARBON-DIOXIDE + H2O <=> H+ + H2CO3 | plastid | 4.2.1.1 | - | -
RXN0-5224:NIL | H2O + CARBON-DIOXIDE <=> H+ + H2CO3 | mitochondrion | 4.2.1.1 | - | -

Subsystem: cyanate degradation